model_modified (SysBioChalmers/EnzymeConstrained_humanModels): Glycolysis / Gluconeogenesis
Organism: Homo sapiens
39 reactions and 77 genes.

1. HMR_3905, EC 1.1.1.1, 1.1.1.71
   ethanol + NAD+ -> acetaldehyde + H+ + NADH  (cytosol)
   Genes: ADHFE1 or ADH6 or PTGR3 or ADH1A or ADH7 or ADH1B or ADH5 or ADH4 or ADH1C

2. HMR_4283, EC 1.2.1.5
   acetaldehyde + H2O + NADP+ -> acetate + H+ + NADPH  (cytosol)
   Genes: ALDH3B1 or ALDH3A1 or ALDH3B2 or ALDH1A3

3. HMR_4097, EC 6.2.1.1
   acetate + ATP + CoA -> acetyl-CoA + AMP + PPi  (cytosol)
   Genes: ACSS2

4. HMR_4133, EC 6.2.1.1
   acetate + ATP -> acetyl adenylate + PPi  (cytosol)
   Genes: ACSS2

5. HMR_4108, EC 6.2.1.1
   acetyl adenylate + CoA -> acetyl-CoA + AMP  (cytosol)
   Genes: ACSS2

6. HMR_3907, EC 1.1.1.2
   ethanol + NADP+ -> acetaldehyde + H+ + NADPH  (cytosol)
   Genes: AKR1A1

7. HMR_4137, EC 1.2.4.1, 2.3.1.12, 1.8.1.4, 1.2.1.51
   CoA + NAD+ + pyruvate -> acetyl-CoA + CO2 + H+ + NADH  (mitochondria)
   Genes: DLD or PDHX or PDHA1 or DLAT or PDHA2 or PDHB

8. HMR_4281, EC 1.1.1.27
   H+ + NADH + pyruvate <-> L-lactate + NAD+  (peroxisome)
   Genes: LDHB or UEVLD or LDHC or LDHAL6A or LDHAL6B

9. HMR_8357, EC 1.2.1.3
   acetaldehyde + H2O + NAD+ -> acetate + H+ + NADH  (mitochondria)
   Genes: ALDH3A2 or ALDH2 or ALDH1B1 or ALDH9A1 or ALDH7A1

10. HMR_4099, EC 6.2.1.1
   acetate + ATP + CoA -> acetyl-CoA + AMP + PPi  (mitochondria)
   Genes: ACSS3 or ACSS1

11. HMR_4355, EC 4.1.2.13
   DHAP + erythrose-4-phosphate -> sedoheptulose-1,7-bisphosphate  (cytosol)
   Genes: ALDOC or ALDOB or ALDOA

12. HMR_4360, EC 1.2.1.49
   H2O + methylglyoxal + NADP+ -> H+ + NADPH + pyruvate  (cytosol)
   Genes: PTGR3

13. HMR_4388, EC 1.1.1.27
   H+ + NADH + pyruvate <-> L-lactate + NAD+  (cytosol)
   Genes: LDHB or UEVLD or LDHC or LDHAL6A or LDHAL6B

14. HMR_4363, EC 4.2.1.11
   2-phospho-D-glycerate <-> H2O + PEP  (cytosol)
   Genes: ENO1 or ENO3 or ENO2

15. HMR_4358, EC 2.7.1.40
   ADP + PEP -> ATP + pyruvate  (cytosol)
   Genes: PKM or TMEM54 or PKLR or HCN3

16. HMR_4365, EC 5.4.2.1, 5.4.2.4
   2-phospho-D-glycerate <-> 3-phospho-D-glycerate  (cytosol)
   Genes: PGAM1 or BPGM or PGAM4

17. HMR_4368, EC 2.7.2.3
   1,3-bisphospho-D-glycerate + ADP <-> 3-phospho-D-glycerate + ATP  (cytosol)
   Genes: CRISP3 or PGK1 or MIA3 or PGK2

18. HMR_4370, EC 3.6.1.7
   1,3-bisphospho-D-glycerate + H2O -> 3-phospho-D-glycerate + Pi  (cytosol)
   Genes: ACYP1 or ACYP2

19. HMR_4371, EC 5.4.2.1, 5.4.2.4
   1,3-bisphospho-D-glycerate -> 2,3-bisphospho-D-glycerate  (cytosol)
   Genes: PGAM1 or BPGM or PGAM4

20. HMR_4372, EC 3.1.3.13
   2,3-bisphospho-D-glycerate + H2O -> 3-phospho-D-glycerate + Pi  (cytosol)
   Genes: BPGM

21. HMR_4373, EC 1.2.1.12
   1,3-bisphospho-D-glycerate + H+ + NADH <-> GAP + NAD+ + Pi  (cytosol)
   Genes: GAPDHS or GAPDH

22. HMR_4375, EC 4.1.2.13
   DHAP + GAP <-> fructose-1,6-bisphosphate  (cytosol)
   Genes: ALDOC or ALDOB or ALDOA

23. HMR_4377, EC 3.1.3.11
   fructose-1,6-bisphosphate + H2O -> fructose-6-phosphate + Pi  (cytosol)
   Genes: FBP2 or FBP1

24. HMR_4379, EC 2.7.1.11
   ATP + fructose-6-phosphate -> ADP + fructose-1,6-bisphosphate  (cytosol)
   Genes: PFKP or PFKL or PFKM or CFAP410

25. HMR_4301, EC 2.7.1.11
   fructose-6-phosphate + UTP -> fructose-1,6-bisphosphate + UDP  (cytosol)
   Genes: PFKP or PFKL or PFKM or CFAP410

26. HMR_4381, EC 5.3.1.9
   fructose-6-phosphate <-> glucose-6-phosphate  (cytosol)
   Genes: GPI

27. HMR_4396, EC 5.4.2.2, 5.4.2.5, 5.4.2.6, 5.2.2.2
   glucose-1-phosphate <-> glucose-6-phosphate  (cytosol)
   Genes: PGM1 or PGM5 or PGM2

28. Alpha-D-Glucose 6-Phosphate Ketol-Isomerase, EC 5.3.1.9
   beta-D-glucose-6-phosphate <-> glucose-6-phosphate  (cytosol)
   Genes: GPI

29. Beta-D-Glucose 6-Phosphate Ketol-Isomerase, EC 5.3.1.9
   beta-D-glucose-6-phosphate <-> fructose-6-phosphate  (cytosol)
   Genes: GPI

30. HMR_4391, EC 5.3.1.1
   DHAP <-> GAP  (cytosol)
   Genes: TPI1

31. HMR_4521, EC 3.1.3.9
   glucose-6-phosphate + H2O -> glucose + Pi  (endoplasmic reticulum)
   Genes: G6PC1 or G6PC3 or G6PC2

32. HMR_6410, EC 1.2.4.1
   lipoamide + pyruvate -> CO2 + S-acetyldihydrolipoamide  (mitochondria)
   Genes: PDHA1 or PDHA2 or PDHB

33. HMR_6412, EC 2.3.1.12
   CoA + S-acetyldihydrolipoamide -> acetyl-CoA + dihydrolipoamide  (mitochondria)
   Genes: DLAT

34. HMR_7745, EC 5.1.3.3
   beta-D-glucose <-> glucose  (cytosol)
   Genes: GALM

35. HMR_4394, EC 2.7.1.1, 2.7.1.2, 2.7.1.147
   ATP + glucose -> ADP + glucose-6-phosphate  (cytosol)
   Genes: GCK or HKDC1 or HK1 or ADPGK or HK2 or HK3

36. HMR_7746, EC 2.7.1.1, 2.7.1.2
   ATP + beta-D-glucose -> ADP + beta-D-glucose-6-phosphate  (cytosol)
   Genes: GCK or HKDC1 or HK1 or HK2 or HK3

37. HMR_7747, EC 2.7.1.147
   ADP + beta-D-glucose -> AMP + beta-D-glucose-6-phosphate  (cytosol)
   Genes: ADPGK

38. HMR_8360, EC 1.11.1.6
   ethanol + H2O2 -> acetaldehyde + 2 H2O  (peroxisome)
   Genes: CAT

39. HMR_8757
   ethanol + H+ + NADPH + O2 -> acetaldehyde + 2 H2O + NADP+  (cytosol)
   Genes: CYP2E1

Genes: ADHFE1, ADH6, PTGR3, ADH1A, ADH7, ADH1B, ADH5, ADH4, ADH1C, AKR1A1, ACSS2, ACSS3, ACSS1, DLD, PDHX, PDHA1, DLAT, PDHA2, PDHB, LDHB, UEVLD, LDHC, LDHAL6A, LDHAL6B, ALDH3B1, ALDH3A1, ALDH3B2, ALDH1A3, ALDH3A2, ALDH2, ALDH1B1, ALDH9A1, ALDH7A1, PFKP, PFKL, PFKM, CFAP410, ALDOC, ALDOB, ALDOA, PKM, TMEM54, PKLR, HCN3, ENO1, ENO3, ENO2, PGAM1, BPGM, PGAM4, CRISP3, PGK1, MIA3, PGK2, ACYP1, ACYP2, GAPDHS, GAPDH, FBP2, FBP1, GPI, TPI1, GCK, HKDC1, HK1, ADPGK, HK2, HK3, PGM1, PGM5, PGM2, G6PC1, G6PC3, G6PC2, GALM, CAT, CYP2E1